AGORA2 Gemella sanguinis M325: Glyoxylate and dicarboxylate metabolism
Organism: Gemella sanguinis M325
3 reactions and 2 genes.
Reactions are grouped by the subsystem they have in other AGORA2 strains.

1. Glycolaldehyde dehydrogenase, EC 1.2.1.21
   glycolaldehyde + H2O + NAD+ <-> glycolate + 2 H+ + NADH  (cytoplasm)
   Genes: g.2335.peg.1201

2. tartronate semialdehyde reductase irreversible
   2-Hydroxy-3-oxopropanoate + H+ + NADH -> D-glycerate + NAD+  (cytoplasm)
   Genes: g.2335.peg.347 or g.2335.peg.347

3. tartronate semialdehyde reductase, NADP, EC 1.1.1.60
   2-Hydroxy-3-oxopropanoate + H+ + NADPH <-> D-glycerate + NADP+  (cytoplasm)
   Genes: g.2335.peg.347 or g.2335.peg.347

Genes: g.2335.peg.1201, g.2335.peg.347